# Triacylglycerol Degradation TG(22:0/18:3(9Z,12Z,15Z)/18:0) (SMP0013980, PW014844)

Organism: Arabidopsis thaliana
Category: Metabolic

## Summary
In higher plants, the primary seed storage reserve is triacylglycerol rather than carbohydrates. Thus, triacylglycerol degradation is an important pathway from which plants obtain energy for growth. First, triacylglycerol lipase, an enzyme localized to the oil body (storage vacuole) membrane, catalyzes the conversion of a triglyceride into a 1,2-diglyceride. Second, the predicted enzyme diglyceride lipase (coloured orange in the image) is theorized to catalyze the conversion of a 1,2-diglyceride iinto a 2-acylglycerol. Third, a 2-acylglycerol is spontaneously converted into a 1-monoglyceride. Fourth, acylhydrolase catalyzes the conversion of a 1-monoglyceride into glycerol. Fifth, glycerol kinase catalyzes the conversion of glycerol into glycerol 3-phosphate. Sixth, glycerol-3-phosphate dehydrogenase (coloured dark green in the image), localized to the mitochondrial inner membrane, catalyzes the conversion of glycerol 3-phosphate into glycerone phosphate.

## Proteins
glycerol kinase (NHO1, Q9M8L4); acylhydrolase (DSEL, O49523); glycerol 3-phosphate transporter (?, Z0Z000); glycerol-3-phosphate dehydrogenase (SDP6, Q9SS48); diglyceride lipase (?, Z0Z000); triacylglycerol lipase (SDP1, Q9LZA6)

## Metabolites
Adenosine diphosphate; Adenosine triphosphate; Alpha-Linolenic acid; Behenic acid; DG(22:0/18:3(9Z,12Z,15Z)/0:0); Glycerol; Glycerol 3-phosphate; Glycerone phosphate; Hydrogen Ion; MG(0:0/18:3(9Z,12Z,15Z)/0:0); MG(18:3(9Z,12Z,15Z)/0:0/0:0); Stearic acid; TG(22:0/18:3(9Z,12Z,15Z)/18:0); Water; an electron-transfer quinone; electron-transfer quinol

## Reactions and transport
1. TG(22:0/18:3(9Z,12Z,15Z)/18:0) + Water => Stearic acid + Hydrogen Ion + DG(22:0/18:3(9Z,12Z,15Z)/0:0); enzyme: triacylglycerol lipase (SDP1); EC 3.1.1.3
2. Water + DG(22:0/18:3(9Z,12Z,15Z)/0:0) => MG(0:0/18:3(9Z,12Z,15Z)/0:0) + Hydrogen Ion + Behenic acid; enzyme: diglyceride lipase (?); EC 3.1.1.34/3.1.1.79
3. MG(0:0/18:3(9Z,12Z,15Z)/0:0) => MG(18:3(9Z,12Z,15Z)/0:0/0:0); spontaneous
4. Water + MG(18:3(9Z,12Z,15Z)/0:0/0:0) => Glycerol + Alpha-Linolenic acid + Hydrogen Ion; enzyme: acylhydrolase (DSEL); EC 3.1.1.23
5. Glycerol + Adenosine triphosphate <=> Adenosine diphosphate + Hydrogen Ion + Glycerol 3-phosphate; enzyme: glycerol kinase (NHO1); EC 2.7.1.30
6. Transport: Glycerol 3-phosphate [Cytosol] => Glycerol 3-phosphate [Mitochondrial Inner Membrane]; transporter: glycerol 3-phosphate transporter (?)
7. Glycerol 3-phosphate + an electron-transfer quinone => Glycerone phosphate + electron-transfer quinol; enzyme: glycerol-3-phosphate dehydrogenase (SDP6); EC 1.1.5.3

## Linked pathways
diacylglycerol and triacylglycerol biosynthesis via TG(22:0/18:3(9Z,12Z,15Z)/18:0)

## References
PMID 22303259, PMID 21477884, PMID 14756771, PMID 12586344